AGORA2 Campylobacter jejuni subsp jejuni 1854: Glycine, serine, alanine, and threonine metabolism
Organism: Campylobacter jejuni subsp jejuni 1854
15 reactions and 16 genes.

- 3,4-Dihydroxypyridine + O-Acetyl-L-serine <-> 3-(3,4-Dihydroxypyridin-1-yl)-L-alanine + Acetate + 2 H+ in the cytosol. O3-Acetyl-L-serine acetate-lyase (adding 3,4-dihydroxypyridin-1-yl), encoded by WP_002890597.1.
- L-aspartate + ATP -> 4-Phospho-L-aspartate + ADP in the cytosol. aspartate kinase, irreversible, encoded by 889233.3.1494.peg.
- L-Aspartate 4-semialdehyde + NADP+ + phosphate <-> 4-Phospho-L-aspartate + H+ + NADPH in the cytosol. aspartate-semialdehyde dehydrogenase (EC 1.2.1.11), encoded by 889233.3.457_2.peg.
- Choline + NAD+ -> betaine aldehyde + H+ + NADH in the cytosol. choline dehydrogenase (EC 1.1.1.-, 1.1.1.1), encoded by WP_002890598.1.
- S-Aminomethyldihydrolipoylprotein + 5,6,7,8-Tetrahydrofolate -> Dihydrolipolprotein + 5,10-Methylenetetrahydrofolate + Ammonium in the cytosol. glycine cleavage complex (EC 2.1.2.10), encoded by WP_002851620.1 or CJE77_RS03910.
- L-serine + 5,6,7,8-Tetrahydrofolate <-> Glycine + H2O + 5,10-Methylenetetrahydrofolate in the cytosol. Glycine Hydroxymethyltransferase, Reversible (EC 2.1.2.1), encoded by 889233.3.1282.peg.
- L-homoserine + NAD+ <-> L-Aspartate 4-semialdehyde + H+ + NADH in the cytosol. homoserine dehydrogenase (NADH) (EC 1.1.1.3), encoded by 889233.3.1537.peg.
- L-homoserine + NADP+ <-> L-Aspartate 4-semialdehyde + H+ + NADPH in the cytosol. homoserine dehydrogenase (NADPH) (EC 1.1.1.3), encoded by 889233.3.1537.peg.
- ATP + L-homoserine -> ADP + H+ + O-phosphonato-L-homoserine(2-) in the cytosol. homoserine kinase (EC 2.7.1.39), encoded by 889233.3.1458_6.peg.
- H2O + O-phosphonato-L-homoserine(2-) -> phosphate + L-threonine in the cytosol. Threonine Synthase (EC 4.2.3.1), encoded by 889233.3.978.peg.
- L-threonine -> 2-Oxobutanoate + Ammonium in the cytosol. L-Threonine Deaminase (EC 4.3.1.19), encoded by 889233.3.117_1.peg.
- H2O + H+ + O-Carbamoyl-L-serine <-> CO2 + 2 Ammonium + Pyruvate in the cytosol. O-carbamoyl-L-serine ammonia-lyase (decarboxylating; pyruvate-forming), encoded by WP_002855898.1.
- 3-Phospho-D-glycerate + NAD+ <-> 3-phosphonatooxypyruvate(3-) + H+ + NADH in the cytosol. 3-Phospho-D-glycerateNAD+ 2-oxidoreductase (EC 1.1.1.95), encoded by 889233.3.220.peg.
- 3-phosphonatooxypyruvate(3-) + L-glutamate -> 2-Oxoglutarate + O-Phospho-L-serine in the cytosol. Phosphoserine Transaminase (EC 2.6.1.52), encoded by 889233.3.68_2.peg.
- H2O + O-Phospho-L-serine -> phosphate + L-serine in the cytosol. Phosphoserine Phosphatase (L-Serine) (EC 3.1.3.3), encoded by 889233.3.1299_4.peg or 889233.3.232_4.peg.